A KEGG organism pathway
Organism: Candidatus Sarcina troglodytae (Prokaryotes > Bacteria > Clostridia > Sarcina)
Genes are placed on KEGG's reference pathway by orthology. The organism may not use every step.

Reaction sequence 1:
Step 1: D-Fructose 6-phosphate + D-Glyceraldehyde 3-phosphate <=> D-Erythrose 4-phosphate + D-Xylulose 5-phosphate (R01067, EC 2.2.1.1). Catalysed by transketolase: HH195_00770, HH195_00775, HH195_01615, HH195_01620.
Step 2: D-Erythrose 4-phosphate + D-Fructose 6-phosphate <=> Sedoheptulose 7-phosphate + D-Glyceraldehyde 3-phosphate. Sedoheptulose 7-phosphate + D-Glyceraldehyde 3-phosphate <=> D-Erythrose 4-phosphate + D-Fructose 6-phosphate (R08575, EC 2.2.1.2). Catalysed by transaldolase: fsa (HH195_01630).
Step 3: Sedoheptulose 7-phosphate + D-Glyceraldehyde 3-phosphate <=> D-Ribose 5-phosphate + D-Xylulose 5-phosphate (R01641, EC 2.2.1.1). Catalysed by transketolase: HH195_00770, HH195_00775, HH195_01615, HH195_01620.
Step 4: D-Xylulose 5-phosphate <=> D-Ribulose 5-phosphate. D-Ribulose 5-phosphate <=> D-Xylulose 5-phosphate (R01529, EC 5.1.3.1). Catalysed by ribulose-phosphate 3-epimerase: rpe (HH195_06970).
Step 5: D-Ribulose 5-phosphate <=> D-Ribose 5-phosphate. D-Ribose 5-phosphate <=> D-Ribulose 5-phosphate (R01056, EC 5.3.1.6). Catalysed by ribose 5-phosphate isomerase B: rpiB (HH195_08915).

Reaction sequence 2:
Step 1: D-Galacturonate <=> D-Tagaturonate (R01983, EC 5.3.1.12). Catalysed by glucuronate isomerase: uxaC (HH195_09310).
Step 2: D-Tagaturonate <=> D-Altronate. D-Altronate + NAD+ <=> D-Tagaturonate + NADH + H+ (R02555, EC 1.1.1.58). Catalysed by tagaturonate reductase: HH195_09320.
Step 3: D-Altronate <=> 2-Dehydro-3-deoxy-D-gluconate. D-Altronate <=> 2-Dehydro-3-deoxy-D-gluconate + H2O (R01540, EC 4.2.1.7). Catalysed by altronate hydrolase: HH195_09315; altronate dehydratase small subunit: HH195_11815; altronate dehydratase large subunit: HH195_11820.
Step 4: 2-Dehydro-3-deoxy-D-gluconate <=> 2-Dehydro-3-deoxy-6-phospho-D-gluconate. ATP + 2-Dehydro-3-deoxy-D-gluconate <=> ADP + 2-Dehydro-3-deoxy-6-phospho-D-gluconate (R01541, EC 2.7.1.45). Catalysed by 2-dehydro-3-deoxygluconokinase: HH195_09295.
Step 5: 2-Dehydro-3-deoxy-6-phospho-D-gluconate <=> Pyruvate + D-Glyceraldehyde 3-phosphate. 2-Dehydro-3-deoxy-6-phospho-D-gluconate <=> D-Glyceraldehyde 3-phosphate + Pyruvate (R05605, EC 4.1.2.14). Catalysed by 2-dehydro-3-deoxyphosphogluconate aldolase / (4S)-4-hydroxy-2-oxoglutarate aldolase: HH195_09300.

Reaction sequence 3:
Step 1: Acetyl-CoA <=> Acetyl phosphate. Acetyl-CoA + Orthophosphate <=> CoA + Acetyl phosphate (R00230, EC 2.3.1.8). Catalysed by phosphate acetyltransferase: pta (HH195_06915).
Step 2: Acetyl phosphate <=> Acetate. ATP + Acetate <=> ADP + Acetyl phosphate (R00315, EC 2.7.2.1). Catalysed by acetate kinase: HH195_06910.

Reaction sequence 4 (genes listed for only part of it):
Step 1: CO2 + D-Ribulose 1,5-bisphosphate <=> 3-Phospho-D-glycerate. Reaction R00024. No gene is listed for this step.
Step 2: 3-Phospho-D-glycerate <=> 3-Phospho-D-glyceroyl phosphate. ATP + 3-Phospho-D-glycerate <=> ADP + 3-Phospho-D-glyceroyl phosphate (R01512, EC 2.7.2.3). Catalysed by phosphoglycerate kinase: HH195_02785.
Step 3: 3-Phospho-D-glyceroyl phosphate <=> D-Glyceraldehyde 3-phosphate. D-Glyceraldehyde 3-phosphate + Orthophosphate + NAD+ <=> 3-Phospho-D-glyceroyl phosphate + NADH + H+ (R01061, EC 1.2.1.12). Catalysed by glyceraldehyde 3-phosphate dehydrogenase (phosphorylating): gap (HH195_02780).
Step 4: D-Glyceraldehyde 3-phosphate <=> Glycerone phosphate (R01015, EC 5.3.1.1). Catalysed by triosephosphate isomerase (TIM): HH195_02790.
Step 5: D-Glyceraldehyde 3-phosphate + Glycerone phosphate <=> D-Fructose 1,6-bisphosphate. D-Fructose 1,6-bisphosphate <=> Glycerone phosphate + D-Glyceraldehyde 3-phosphate (R01068, EC 4.1.2.13). Catalysed by fructose-bisphosphate aldolase, class II: fba (HH195_02585).
Step 6: D-Fructose 1,6-bisphosphate <=> D-Fructose 6-phosphate. Reaction R00762. No gene is listed for this step.
Step 7: D-Fructose 6-phosphate + D-Glyceraldehyde 3-phosphate <=> D-Erythrose 4-phosphate + D-Xylulose 5-phosphate. Reaction R01067 (HH195_00770, HH195_00775, HH195_01615, HH195_01620), as in step 1 of reaction sequence 1.
Step 8: D-Erythrose 4-phosphate + Glycerone phosphate <=> Sedoheptulose 1,7-bisphosphate. Sedoheptulose 1,7-bisphosphate <=> Glycerone phosphate + D-Erythrose 4-phosphate (R01829, EC 4.1.2.13). Catalysed by fructose-bisphosphate aldolase, class II: fba.
Step 9: From the product of step 7: D-Erythrose 4-phosphate + D-Fructose 6-phosphate <=> Sedoheptulose 7-phosphate + D-Glyceraldehyde 3-phosphate. Reaction R08575 (fsa), as in step 2 of reaction sequence 1.
Step 10: From the product of step 8: Sedoheptulose 1,7-bisphosphate <=> Sedoheptulose 7-phosphate. Reaction R01845. No gene is listed for this step.
Step 11: Sedoheptulose 7-phosphate + D-Glyceraldehyde 3-phosphate <=> D-Ribose 5-phosphate + D-Xylulose 5-phosphate. Reaction R01641 (HH195_00770, HH195_00775, HH195_01615, HH195_01620), as in step 3 of reaction sequence 1.
Step 12: D-Ribose 5-phosphate <=> D-Ribulose 5-phosphate. Reaction R01056 (rpiB), as in step 5 of reaction sequence 1.
Step 13: From the product of step 11: D-Xylulose 5-phosphate <=> D-Ribulose 5-phosphate. Reaction R01529 (rpe), as in step 4 of reaction sequence 1.
Step 14: D-Ribulose 5-phosphate <=> D-Ribulose 1,5-bisphosphate. Reaction R01523. No gene is listed for this step.

Reaction sequence 5 (genes listed for only part of it):
Step 1: beta-D-Glucose 6-phosphate <=> D-Glucono-1,5-lactone 6-phosphate. Reaction R02736 or R10907. No gene is listed for this step.
Step 2: D-Glucono-1,5-lactone 6-phosphate <=> 6-Phospho-D-gluconate. Reaction R02035. No gene is listed for this step.
Step 3: 6-Phospho-D-gluconate <=> D-Ribulose 5-phosphate. Reaction R01528 or R10221. No gene is listed for this step.
Step 4: D-Ribulose 5-phosphate <=> D-Xylulose 5-phosphate. Reaction R01529 (rpe), as in step 4 of reaction sequence 1.
Step 5: From the product of step 3: D-Ribulose 5-phosphate <=> D-Ribose 5-phosphate. Reaction R01056 (rpiB), as in step 5 of reaction sequence 1.
Step 6: D-Ribose 5-phosphate + D-Xylulose 5-phosphate <=> Sedoheptulose 7-phosphate + D-Glyceraldehyde 3-phosphate. Reaction R01641 (HH195_00770, HH195_00775, HH195_01615, HH195_01620), as in step 3 of reaction sequence 1.
Step 7: Sedoheptulose 7-phosphate + D-Glyceraldehyde 3-phosphate <=> D-Erythrose 4-phosphate + D-Fructose 6-phosphate. Reaction R08575 (fsa), as in step 2 of reaction sequence 1.
Step 8: D-Erythrose 4-phosphate + D-Xylulose 5-phosphate <=> D-Fructose 6-phosphate + D-Glyceraldehyde 3-phosphate. Reaction R01067 (HH195_00770, HH195_00775, HH195_01615, HH195_01620), as in step 1 of reaction sequence 1.
Step 9: D-Fructose 6-phosphate <=> alpha-D-Glucose 6-phosphate. alpha-D-Glucose 6-phosphate <=> D-Fructose 6-phosphate (R13199, EC 5.3.1.9). Catalysed by glucose-6-phosphate isomerase: HH195_09195.
Step 10: alpha-D-Glucose 6-phosphate <=> beta-D-Glucose 6-phosphate (R02739, EC 5.3.1.9). Catalysed by glucose-6-phosphate isomerase: HH195_09195.

Reaction sequence 6 (genes listed for only part of it):
Step 1: CO2 <=> CO. CO + H2O + 2 Oxidized ferredoxin <=> CO2 + 2 Reduced ferredoxin + 2 H+ (R07157, EC 1.2.7.4). Catalysed by anaerobic carbon-monoxide dehydrogenase iron sulfur subunit: HH195_10475, HH195_10495; anaerobic carbon-monoxide dehydrogenase catalytic subunit: cooS (HH195_01185).
Step 2: From the substrate of step 1: CO2 <=> Formate. CO2 + Hydrogen <=> Formate (R12754, EC 1.17.98.5). Catalysed by formate dehydrogenase (hydrogenase) / hydrogen-dependent carbon dioxide reductase: fdhF (HH195_05570); iron hydrogenase HydA2: HH195_05555.
Step 3: Formate + Tetrahydrofolate <=> 10-Formyltetrahydrofolate. Tetrahydrofolate + Formate + ATP <=> ADP + Orthophosphate + 10-Formyltetrahydrofolate (R00943, EC 6.3.4.3). Catalysed by formate--tetrahydrofolate ligase: HH195_10040.
Step 4: 10-Formyltetrahydrofolate <=> 5,10-Methenyltetrahydrofolate. 5,10-Methenyltetrahydrofolate + H2O <=> 10-Formyltetrahydrofolate + H+ (R01655, EC 3.5.4.9). Catalysed by methylenetetrahydrofolate dehydrogenase (NADP+) / methenyltetrahydrofolate cyclohydrolase: HH195_07320.
Step 5: 5,10-Methenyltetrahydrofolate <=> 5,10-Methylenetetrahydrofolate. 5,10-Methylenetetrahydrofolate + NADP+ <=> 5,10-Methenyltetrahydrofolate + NADPH (R01220, EC 1.5.1.5). Catalysed by methylenetetrahydrofolate dehydrogenase (NADP+) / methenyltetrahydrofolate cyclohydrolase: HH195_07320.
Step 6: 5,10-Methylenetetrahydrofolate <=> 5-Methyltetrahydrofolate. 5-Methyltetrahydrofolate + NAD+ <=> 5,10-Methylenetetrahydrofolate + NADH + H+ (R07168, EC 1.5.1.54). Catalysed by methylenetetrahydrofolate reductase (NADH): metF (HH195_06525).
Step 7: CO + 5-Methyltetrahydrofolate <=> Tetrahydrofolate + Acetyl-CoA. Reaction R02289 then R08433 or R10243. No gene is listed for this step.

Reaction sequence 7 (genes listed for only part of it):
Step 1: Ascorbate <=> L-Ascorbate 6-phosphate. Protein N(pi)-phospho-L-histidine + Ascorbate <=> Protein histidine + L-Ascorbate 6-phosphate (R07671, EC 2.7.1.194). Catalysed by ascorbate PTS system EIIA or EIIAB component: HH195_01580; ascorbate PTS system EIIB component: HH195_01590; ascorbate PTS system EIIC component: HH195_01585.
Step 2: L-Ascorbate 6-phosphate <=> 3-Dehydro-L-gulonate 6-phosphate. L-Ascorbate 6-phosphate + H2O <=> 3-Dehydro-L-gulonate 6-phosphate (R07677, EC 3.1.1.-). Catalysed by L-ascorbate 6-phosphate lactonase: ulaG (HH195_01575).
Step 3: 3-Dehydro-L-gulonate 6-phosphate <=> L-Xylulose 5-phosphate. Reaction R07125. No gene is listed for this step.
Step 4: L-Xylulose 5-phosphate <=> L-Ribulose 5-phosphate. L-Ribulose 5-phosphate <=> L-Xylulose 5-phosphate (R03244, EC 5.1.3.22). Catalysed by L-ribulose-5-phosphate 3-epimerase: HH195_01610.
Step 5: L-Ribulose 5-phosphate <=> D-Xylulose 5-phosphate (R05850, EC 5.1.3.4). Catalysed by L-ribulose-5-phosphate 4-epimerase: araD (HH195_01605).

Reaction sequence 8 (genes listed for only part of it):
Step 1: Phosphoenolpyruvate <=> Oxaloacetate. Orthophosphate + Oxaloacetate <=> H2O + Phosphoenolpyruvate + CO2 (R00345, EC 4.1.1.31). Catalysed by phosphoenolpyruvate carboxylase: HH195_04320.
Step 2: Oxaloacetate <=> (S)-Malate. Reaction R00343. No gene is listed for this step.
Step 3: (S)-Malate <=> Pyruvate + CO2. Reaction R00216. No gene is listed for this step.
Step 4: Pyruvate <=> Phosphoenolpyruvate. ATP + Pyruvate + Orthophosphate <=> AMP + Phosphoenolpyruvate + Diphosphate (R00206, EC 2.7.9.1). Catalysed by pyruvate, orthophosphate dikinase: HH195_08165.

Further reactions:
* Acetyl-CoA <=> Malonyl-CoA. ATP + Acetyl-CoA + HCO3- <=> ADP + Orthophosphate + Malonyl-CoA (R00742, EC 6.4.1.2). Catalysed by acetyl-CoA carboxylase, biotin carboxylase subunit: HH195_05985; acetyl-CoA carboxylase carboxyl transferase subunit alpha: HH195_05975; acetyl-CoA carboxylase carboxyl transferase subunit beta: HH195_05980; acetyl-CoA carboxylase biotin carboxyl carrier protein: accB (HH195_05995).
* Fumarate <=> (S)-Malate. (S)-Malate <=> Fumarate + H2O (R01082, EC 4.2.1.2). Catalysed by fumarate hydratase subunit alpha: HH195_01285; fumarate hydratase subunit beta: HH195_01290.
* Acetoacetyl-CoA <=> Acetyl-CoA. 2 Acetyl-CoA <=> CoA + Acetoacetyl-CoA (R00238, EC 2.3.1.9). Catalysed by acetyl-CoA C-acetyltransferase: HH195_00265.
* Acetaldehyde <=> Acetyl-CoA. Acetaldehyde + CoA + NAD+ <=> Acetyl-CoA + NADH + H+ (R00228, EC 1.2.1.10). Catalysed by acetaldehyde dehydrogenase / alcohol dehydrogenase: adhE (HH195_10290), adhE (HH195_10295).
* Acetyl-CoA <=> Pyruvate. 2 Reduced ferredoxin + Acetyl-CoA + CO2 + 2 H+ <=> 2 Oxidized ferredoxin + Pyruvate + CoA (R01196, EC 1.2.7.1). Catalysed by pyruvate-ferredoxin/flavodoxin oxidoreductase: nifJ (HH195_08370).
* Acetyl-CoA <=> Pyruvate. Pyruvate + CoA + Oxidized flavodoxin <=> Acetyl-CoA + CO2 + Reduced flavodoxin (R10866, EC 1.2.8.1). Catalysed by pyruvate-ferredoxin/flavodoxin oxidoreductase: nifJ.
* 2-Oxoglutarate <=> L-Glutamate. L-Glutamate + NADP+ + H2O <=> 2-Oxoglutarate + Ammonia + NADPH + H+ (R00248, EC 1.4.1.13, 1.4.1.4). Catalysed by glutamate dehydrogenase (NADP+): gdhA (HH195_05715); glutamate synthase (NADPH) small chain: HH195_01245, gltA (HH195_09265).
* Glycine <=> L-Serine. 5,10-Methylenetetrahydrofolate + Glycine + H2O <=> Tetrahydrofolate + L-Serine (R00945, EC 2.1.2.1). Catalysed by glycine hydroxymethyltransferase: HH195_07910.
* D-Glycerate <=> 2-Phospho-D-glycerate. D-Glycerate + ATP <=> 2-Phospho-D-glycerate + ADP (R08572, EC 2.7.1.165). Catalysed by glycerate 2-kinase: HH195_02975.
* 2-Phospho-D-glycerate <=> Phosphoenolpyruvate. 2-Phospho-D-glycerate <=> Phosphoenolpyruvate + H2O (R00658, EC 4.2.1.11). Catalysed by enolase 1/2/3: eno (HH195_02815).
* (3S)-3-Hydroxyadipyl-CoA <=> 3-Oxoadipyl-CoA. (3S)-3-Hydroxyadipyl-CoA + NAD+ <=> 3-Oxoadipyl-CoA + NADH + H+ (R06941, EC 1.1.1.157). Catalysed by 3-hydroxybutyryl-CoA dehydrogenase: HH195_00260.
* (2R)-O-Phospho-3-sulfolactate <=> (2R)-3-Sulfolactate. (2R)-O-Phospho-3-sulfolactate + H2O <=> (2R)-3-Sulfolactate + Orthophosphate (R05789, EC 3.1.3.71). Catalysed by 2-phosphosulfolactate phosphatase: HH195_10365.
* L-Aspartate <=> 4-Phospho-L-aspartate. ATP + L-Aspartate <=> ADP + 4-Phospho-L-aspartate (R00480, EC 2.7.2.4). Catalysed by aspartate kinase: HH195_05275, dapG (HH195_06685).
* 4-Phospho-L-aspartate <=> L-Aspartate 4-semialdehyde. L-Aspartate 4-semialdehyde + Orthophosphate + NADP+ <=> 4-Phospho-L-aspartate + NADPH + H+ (R02291, EC 1.2.1.11). Catalysed by aspartate-semialdehyde dehydrogenase: HH195_07810.
* D-Fructose 6-phosphate <=> D-Fructose 1,6-bisphosphate. ATP + D-Fructose 6-phosphate <=> ADP + D-Fructose 1,6-bisphosphate (R00756, EC 2.7.1.11). Catalysed by 6-phosphofructokinase 1: pfkA (HH195_00905); ATP-dependent phosphofructokinase / diphosphate-dependent phosphofructokinase: HH195_03955, HH195_04125.
* Sulfite <=> Hydrogen sulfide. Hydrogen sulfide + 3 NADP+ + 3 H2O <=> Sulfite + 3 NADPH + 3 H+ (R00858, EC 1.8.1.2). Catalysed by anaerobic sulfite reductase subunit C: asrC (HH195_03975), asrC (HH195_04215); anaerobic sulfite reductase subunit A: HH195_03970, asrA (HH195_04205); anaerobic sulfite reductase subunit B: asrB (HH195_04210).
* Acetaldehyde <=> Acetate. Acetaldehyde + NAD+ + H2O <=> Acetate + NADH + H+ (R00710, EC 1.2.1.3). Catalysed by aldehyde dehydrogenase (NAD+): HH195_04950.
* Pyruvate <=> Phosphoenolpyruvate. ATP + Pyruvate <=> ADP + Phosphoenolpyruvate (R00200, EC 2.7.1.40). Catalysed by pyruvate kinase: pyk (HH195_00910), HH195_06060.
* Pyruvate <=> Acetyl-CoA. Acetyl-CoA + Formate <=> CoA + Pyruvate (R00212, EC 2.3.1.54). Catalysed by formate C-acetyltransferase: pflB (HH195_04050).
* (S)-3-Hydroxybutanoyl-CoA <=> Acetoacetyl-CoA. (S)-3-Hydroxybutanoyl-CoA + NADP+ <=> Acetoacetyl-CoA + NADPH + H+ (R01976, EC 1.1.1.157). Catalysed by 3-hydroxybutyryl-CoA dehydrogenase: HH195_00260.
* L-Glutamate <=> L-Glutamine. 2 L-Glutamate + NADP+ <=> L-Glutamine + 2-Oxoglutarate + NADPH + H+ (R00114, EC 1.4.1.13). Catalysed by glutamate synthase (NADPH) small chain: HH195_01245, gltA.
* L-Glutamyl-tRNA(Glu) <=> (S)-4-Amino-5-oxopentanoate. L-Glutamyl-tRNA(Glu) + NADPH + H+ <=> (S)-4-Amino-5-oxopentanoate + tRNA(Glu) + NADP+ (R04109, EC 1.2.1.70). Catalysed by glutamyl-tRNA reductase: HH195_05605.
* (S)-4-Amino-5-oxopentanoate <=> 5-Aminolevulinate. 5-Aminolevulinate <=> (S)-4-Amino-5-oxopentanoate (R02272, EC 5.4.3.8). Catalysed by glutamate-1-semialdehyde 2,1-aminomutase: hemL (HH195_04235).
* 5-Aminolevulinate <=> Porphobilinogen. 2 5-Aminolevulinate <=> Porphobilinogen + 2 H2O (R00036, EC 4.2.1.24). Catalysed by porphobilinogen synthase: hemB (HH195_05590).
* Porphobilinogen <=> Hydroxymethylbilane. 4 Porphobilinogen + H2O <=> Hydroxymethylbilane + 4 Ammonia (R00084, EC 2.5.1.61). Catalysed by hydroxymethylbilane synthase: hemC (HH195_05600).
* Hydroxymethylbilane <=> Uroporphyrinogen III. Hydroxymethylbilane <=> Uroporphyrinogen III + H2O (R03165, EC 4.2.1.75). Catalysed by uroporphyrinogen III methyltransferase / synthase: cobA (HH195_05595).
* Uroporphyrinogen III <=> Precorrin 2. 2 S-Adenosyl-L-methionine + Uroporphyrinogen III <=> 2 S-Adenosyl-L-homocysteine + Precorrin 2 (R03194, EC 2.1.1.107). Catalysed by uroporphyrinogen III methyltransferase / synthase: cobA.
* 3-Phospho-D-glycerate <=> 3-Phosphonooxypyruvate. 3-Phospho-D-glycerate + NAD+ <=> 3-Phosphonooxypyruvate + NADH + H+ (R01513, EC 1.1.1.95). Catalysed by D-3-phosphoglycerate dehydrogenase / 2-oxoglutarate reductase: HH195_00425.
* D-Glyceraldehyde 3-phosphate <=> 3-Phospho-D-glycerate. D-Glyceraldehyde 3-phosphate + NADP+ + H2O <=> 3-Phospho-D-glycerate + NADPH + H+ (R01058, EC 1.2.1.9). Catalysed by glyceraldehyde-3-phosphate dehydrogenase (NADP+): HH195_10780.
* Glycerone phosphate <=> Methylglyoxal. Glycerone phosphate <=> Methylglyoxal + Orthophosphate (R01016, EC 4.2.3.3). Catalysed by methylglyoxal synthase: mgsA (HH195_10835).
* D-Fructose 6-phosphate <=> D-Fructose 1,6-bisphosphate. Diphosphate + D-Fructose 6-phosphate <=> Orthophosphate + D-Fructose 1,6-bisphosphate (R00764, EC 2.7.1.90). Catalysed by ATP-dependent phosphofructokinase / diphosphate-dependent phosphofructokinase: HH195_03955, HH195_04125.
* D-Ribose 5-phosphate <=> 5-Phospho-alpha-D-ribose 1-diphosphate. ATP + D-Ribose 5-phosphate <=> AMP + 5-Phospho-alpha-D-ribose 1-diphosphate (R01049, EC 2.7.6.1). Catalysed by ribose-phosphate pyrophosphokinase: HH195_02530.
* L-Serine <=> O-Acetyl-L-serine. L-Serine + Acetyl-CoA <=> O-Acetyl-L-serine + CoA (R00586, EC 2.3.1.30). Catalysed by serine O-acetyltransferase: cysE (HH195_02710).
* Hydrogen sulfide + O-Acetyl-L-serine <=> Acetate + L-Cysteine. O-Acetyl-L-serine + Hydrogen sulfide <=> L-Cysteine + Acetate (R00897, EC 2.5.1.47). Catalysed by cysteine synthase: cysK (HH195_02705), HH195_10765.
* L-Serine <=> 5,10-Methylenetetrahydromethanopterin. L-Serine + 5,6,7,8-Tetrahydromethanopterin <=> 5,10-Methylenetetrahydromethanopterin + Glycine + H2O (R09099, EC 2.1.2.1). Catalysed by glycine hydroxymethyltransferase: HH195_07910.
* 2-Phospho-D-glycerate <=> 3-Phospho-D-glycerate (R01518, EC 5.4.2.12). Catalysed by 2,3-bisphosphoglycerate-independent phosphoglycerate mutase: HH195_02795.
* alpha-D-Glucose 6-phosphate <=> beta-D-Fructose 6-phosphate (R02740, EC 5.3.1.9). Catalysed by glucose-6-phosphate isomerase: HH195_09195.
* 4-Hydroxybenzoate <=> Phenol. 4-Hydroxybenzoate <=> Phenol + CO2 (R01238, EC 4.1.1.61). Catalysed by vanillate/4-hydroxybenzoate decarboxylase subunit C: HH195_10720; flavin prenyltransferase: HH195_10705; vanillate/4-hydroxybenzoate decarboxylase subunit D: HH195_10715.
* S-(Hydroxymethyl)glutathione <=> S-Formylglutathione. S-(Hydroxymethyl)glutathione + NAD+ <=> S-Formylglutathione + NADH + H+ (R06983, EC 1.1.1.284). Catalysed by S-(hydroxymethyl)glutathione dehydrogenase / alcohol dehydrogenase: HH195_02905.
* S-Formylglutathione <=> Formate. S-Formylglutathione + H2O <=> Formate + Glutathione (R00527, EC 3.1.2.12). Catalysed by S-formylglutathione hydrolase: fghA (HH195_02900).
* L-Aspartate 4-semialdehyde <=> (2S,4S)-4-Hydroxy-2,3,4,5-tetrahydrodipicolinate. L-Aspartate 4-semialdehyde + Pyruvate <=> (2S,4S)-4-Hydroxy-2,3,4,5-tetrahydrodipicolinate + H2O (R10147, EC 4.3.3.7). Catalysed by 4-hydroxy-tetrahydrodipicolinate synthase: HH195_07815.
* Urea <=> HCO3- + Ammonia. Urea + 2 H2O <=> HCO3- + 2 Ammonia (R13420, EC 3.5.1.5). Catalysed by urease subunit alpha: ureC (HH195_01110), ureC (HH195_03800); urease subunit beta: HH195_01105, ureB (HH195_03795); urease subunit gamma: HH195_01100, HH195_03790.
* Ammonia <=> L-Glutamine. ATP + L-Glutamate + Ammonia <=> ADP + Orthophosphate + L-Glutamine (R00253, EC 6.3.1.2). Catalysed by glutamine synthetase: glnA (HH195_05780), HH195_06475.
* 3'-Phosphoadenylyl sulfate <=> Adenylyl sulfate. 3'-Phosphoadenylyl sulfate + H2O <=> Adenylyl sulfate + Orthophosphate (R00508, EC 3.1.3.7). Catalysed by bifunctional oligoribonuclease and PAP phosphatase NrnA: HH195_06715.
* Hydrogen sulfide <=> Sulfite. Sulfite + 3 NADH + 3 H+ <=> Hydrogen sulfide + 3 NAD+ + 3 H2O (R10146). Catalysed by anaerobic sulfite reductase subunit C: asrC; anaerobic sulfite reductase subunit A: HH195_03970, asrA; anaerobic sulfite reductase subunit B: asrB.
* D-Glucose 1-phosphate <=> UDP-glucose. UTP + D-Glucose 1-phosphate <=> Diphosphate + UDP-glucose (R00289, EC 2.7.7.9). Catalysed by UTP--glucose-1-phosphate uridylyltransferase: galU (HH195_02065), galU (HH195_02125).
* UDP-glucose <=> UDP-glucuronate. UDP-glucose + H2O + 2 NAD+ <=> UDP-glucuronate + 2 NADH + 2 H+ (R00286, EC 1.1.1.22). Catalysed by UDPglucose 6-dehydrogenase: HH195_01980.
* O-Phospho-L-serine <=> L-Serine. O-Phospho-L-serine + H2O <=> L-Serine + Orthophosphate (R00582, EC 3.1.3.3). Catalysed by phosphoserine phosphatase: HH195_04530.
* Ethanol <=> Acetaldehyde. Ethanol + NAD+ <=> Acetaldehyde + NADH + H+ (R00754, EC 1.1.1.1). Catalysed by S-(hydroxymethyl)glutathione dehydrogenase / alcohol dehydrogenase: HH195_02905; acetaldehyde dehydrogenase / alcohol dehydrogenase: adhE; alcohol dehydrogenase: HH195_10515.
* D-Fructose 1-phosphate <=> Glycerone phosphate. D-Fructose 1-phosphate <=> Glycerone phosphate + D-Glyceraldehyde (R02568, EC 4.1.2.13). Catalysed by fructose-bisphosphate aldolase, class II: fba.
* alpha-D-Glucose <=> beta-D-Glucose (R01602, EC 5.1.3.3). Catalysed by aldose 1-epimerase: HH195_02625.
* beta-D-Glucose <=> beta-D-Glucose 6-phosphate. ATP + beta-D-Glucose <=> ADP + beta-D-Glucose 6-phosphate (R01600, EC 2.7.1.2). Catalysed by glucokinase: HH195_00600.
* alpha-D-Glucose <=> alpha-D-Glucose 6-phosphate. ATP + alpha-D-Glucose <=> ADP + alpha-D-Glucose 6-phosphate (R01786, EC 2.7.1.2). Catalysed by glucokinase: HH195_00600.
* D-Glucose 1-phosphate <=> alpha-D-Glucose 6-phosphate (R00959, EC 5.4.2.2). Catalysed by phosphoglucomutase: HH195_07560.
* Butanal <=> Butanoyl-CoA. Butanal + CoA + NAD+ <=> Butanoyl-CoA + NADH + H+ (R01172, EC 1.2.1.10). Catalysed by acetaldehyde dehydrogenase / alcohol dehydrogenase: adhE.
* Butanoyl-CoA <=> Crotonoyl-CoA. Butanoyl-CoA + FAD <=> FADH2 + Crotonoyl-CoA (R01175, EC 1.3.8.1). Catalysed by butyryl-CoA dehydrogenase: HH195_00275.
* Benzoyl phosphate <=> Benzoate. Benzoyl phosphate + H2O <=> Benzoate + Orthophosphate (R01421, EC 3.6.1.7). Catalysed by acylphosphatase: HH195_08070.
* D-Glucuronate <=> D-Fructuronate (R01482, EC 5.3.1.12). Catalysed by glucuronate isomerase: uxaC.
* L-Homoserine <=> O-Phospho-L-homoserine. ATP + L-Homoserine <=> ADP + O-Phospho-L-homoserine (R01771, EC 2.7.1.39). Catalysed by homoserine kinase: HH195_05815.
* O-Phospho-L-homoserine <=> L-Threonine. O-Phospho-L-homoserine + H2O <=> L-Threonine + Orthophosphate (R01466, EC 4.2.3.1). Catalysed by threonine synthase: HH195_05810.
* L-Homoserine <=> L-Aspartate 4-semialdehyde. L-Homoserine + NAD+ <=> L-Aspartate 4-semialdehyde + NADH + H+ (R01773, EC 1.1.1.3). Catalysed by homoserine dehydrogenase: HH195_05820.
* L-Homoserine <=> L-Aspartate 4-semialdehyde. L-Homoserine + NADP+ <=> L-Aspartate 4-semialdehyde + NADPH + H+ (R01775, EC 1.1.1.3). Catalysed by homoserine dehydrogenase: HH195_05820.
* L-Homoserine <=> O-Succinyl-L-homoserine. Succinyl-CoA + L-Homoserine <=> CoA + O-Succinyl-L-homoserine (R01777, EC 2.3.1.46). Catalysed by homoserine O-succinyltransferase/O-acetyltransferase: HH195_10560.
* L-Rhamnose <=> L-Rhamnulose (R02437, EC 5.3.1.14). Catalysed by L-rhamnose isomerase: rhaA (HH195_03145).
* L-Rhamnulose <=> L-Rhamnulose 1-phosphate. ATP + L-Rhamnulose <=> ADP + L-Rhamnulose 1-phosphate (R03014, EC 2.7.1.5). Catalysed by rhamnulokinase: rhaB (HH195_03140).
* L-Rhamnulose 1-phosphate <=> (S)-Lactaldehyde + Glycerone phosphate. L-Rhamnulose 1-phosphate <=> Glycerone phosphate + (S)-Lactaldehyde (R02263, EC 4.1.2.19). Catalysed by rhamnulose-1-phosphate aldolase: rhaD (HH195_03150).
* LL-2,6-Diaminoheptanedioate <=> meso-2,6-Diaminoheptanedioate (R02735, EC 5.1.1.7). Catalysed by diaminopimelate epimerase: HH195_07430.
* meso-2,6-Diaminoheptanedioate <=> L-Lysine. meso-2,6-Diaminoheptanedioate <=> L-Lysine + CO2 (R00451, EC 4.1.1.20). Catalysed by diaminopimelate decarboxylase: lysA (HH195_01740).
* D-Fructose <=> D-Fructose 1-phosphate. Protein N(pi)-phospho-L-histidine + D-Fructose <=> Protein histidine + D-Fructose 1-phosphate (R03232, EC 2.7.1.202). Catalysed by fructose PTS system EIIBC or EIIC component: HH195_01690.
* 2-Carboxy-2,5-dihydro-5-oxofuran-2-acetate <=> 2-Oxo-2,3-dihydrofuran-5-acetate. 2-Carboxy-2,5-dihydro-5-oxofuran-2-acetate <=> 2-Oxo-2,3-dihydrofuran-5-acetate + CO2 (R03470, EC 4.1.1.44). Catalysed by 4-carboxymuconolactone decarboxylase: HH195_11110.
* D-Allose 6-phosphate <=> D-Allulose 6-phosphate (R09030, EC 5.3.1.6). Catalysed by ribose 5-phosphate isomerase B: rpiB.
* 2,3,4,5-Tetrahydrodipicolinate <=> (2S,4S)-4-Hydroxy-2,3,4,5-tetrahydrodipicolinate. 2,3,4,5-Tetrahydrodipicolinate + NAD+ + H2O <=> (2S,4S)-4-Hydroxy-2,3,4,5-tetrahydrodipicolinate + NADH + H+ (R04198, EC 1.17.1.8). Catalysed by 4-hydroxy-tetrahydrodipicolinate reductase: HH195_07820.
* 2,3,4,5-Tetrahydrodipicolinate <=> (2S,4S)-4-Hydroxy-2,3,4,5-tetrahydrodipicolinate. 2,3,4,5-Tetrahydrodipicolinate + NADP+ + H2O <=> (2S,4S)-4-Hydroxy-2,3,4,5-tetrahydrodipicolinate + NADPH + H+ (R04199, EC 1.17.1.8). Catalysed by 4-hydroxy-tetrahydrodipicolinate reductase: HH195_07820.
* 2,3,4,5-Tetrahydrodipicolinate <=> N-Succinyl-2-L-amino-6-oxoheptanedioate. Succinyl-CoA + 2,3,4,5-Tetrahydrodipicolinate + H2O <=> CoA + N-Succinyl-2-L-amino-6-oxoheptanedioate (R04365, EC 2.3.1.117). Catalysed by 2,3,4,5-tetrahydropyridine-2,6-dicarboxylate N-succinyltransferase: dapD (HH195_07835).
* Chloroacetaldehyde <=> Chloroacetic acid. Chloroacetaldehyde + NAD+ + H2O <=> Chloroacetic acid + NADH + H+ (R05286, EC 1.2.1.3). Catalysed by aldehyde dehydrogenase (NAD+): HH195_04950.
* trans-3-Chloro-2-propene-1-ol <=> trans-3-Chloroallyl aldehyde. trans-3-Chloro-2-propene-1-ol + NAD+ <=> trans-3-Chloroallyl aldehyde + NADH + H+ (R05233, EC 1.1.1.1). Catalysed by S-(hydroxymethyl)glutathione dehydrogenase / alcohol dehydrogenase: HH195_02905; acetaldehyde dehydrogenase / alcohol dehydrogenase: adhE; alcohol dehydrogenase: HH195_10515.
* trans-3-Chloroallyl aldehyde <=> trans-3-Chloroacrylic acid. trans-3-Chloroallyl aldehyde + H2O <=> trans-3-Chloroacrylic acid + 2 H+ (R05237, EC 1.2.1.3). Catalysed by aldehyde dehydrogenase (NAD+): HH195_04950.
* cis-3-Chloro-2-propene-1-ol <=> cis-3-Chloroallyl aldehyde. cis-3-Chloro-2-propene-1-ol + NAD+ <=> cis-3-Chloroallyl aldehyde + NADH + H+ (R05234, EC 1.1.1.1). Catalysed by S-(hydroxymethyl)glutathione dehydrogenase / alcohol dehydrogenase: HH195_02905; acetaldehyde dehydrogenase / alcohol dehydrogenase: adhE; alcohol dehydrogenase: HH195_10515.
* cis-3-Chloroallyl aldehyde <=> cis-3-Chloroacrylic acid. cis-3-Chloroallyl aldehyde + H2O <=> cis-3-Chloroacrylic acid + 2 H+ (R05238, EC 1.2.1.3). Catalysed by aldehyde dehydrogenase (NAD+): HH195_04950.
* Phenylpropanoate <=> trans-Cinnamate. Phenylpropanoate + NAD+ <=> trans-Cinnamate + NADH + H+ (R02252, EC 1.3.1.31). Catalysed by 2-enoate reductase: HH195_05420.
* D-Mannonate <=> 2-Dehydro-3-deoxy-D-gluconate. D-Mannonate <=> 2-Dehydro-3-deoxy-D-gluconate + H2O (R05606, EC 4.2.1.8). Catalysed by mannonate dehydratase: uxuA (HH195_00955).
* 1-Hydroxymethylnaphthalene <=> 1-Naphthaldehyde. 1-Hydroxymethylnaphthalene + NAD+ <=> 1-Naphthaldehyde + NADH + H+ (R06917, EC 1.1.1.1). Catalysed by S-(hydroxymethyl)glutathione dehydrogenase / alcohol dehydrogenase: HH195_02905; acetaldehyde dehydrogenase / alcohol dehydrogenase: adhE; alcohol dehydrogenase: HH195_10515.
* (2-Naphthyl)methanol <=> 2-Naphthaldehyde. (2-Naphthyl)methanol + NAD+ <=> 2-Naphthaldehyde + NADH + H+ (R06927, EC 1.1.1.1). Catalysed by S-(hydroxymethyl)glutathione dehydrogenase / alcohol dehydrogenase: HH195_02905; acetaldehyde dehydrogenase / alcohol dehydrogenase: adhE; alcohol dehydrogenase: HH195_10515.
* 2,4-Diamino-6-nitrotoluene <=> 2,4-Diamino-6-hydroxylaminotoluene (R08034, EC 1.2.7.4). Catalysed by anaerobic carbon-monoxide dehydrogenase iron sulfur subunit: HH195_10475, HH195_10495; anaerobic carbon-monoxide dehydrogenase catalytic subunit: cooS.
* scyllo-Inositol <=> 2,4,6/3,5-Pentahydroxycyclohexanone. scyllo-Inositol + NADP+ <=> 2,4,6/3,5-Pentahydroxycyclohexanone + NADPH + H+ (R09954, EC 1.1.1.-). Catalysed by scyllo-inositol 2-dehydrogenase (NADP+): HH195_01520.

This pathway is Microbial metabolism in diverse environments - Candidatus Sarcina troglodytae.
KEGG pathway sarj01120
Class: Pathway map

Modules complete in this genome:
* Pentose phosphate pathway, non-oxidative phase, fructose-6P => ribose-5P (M00007)
* Galacturonate degradation, bacteria, galacturonate => pyruvate + glyceraldehyde-3P (M00631)
* Phosphate acetyltransferase-acetate kinase pathway, acetyl-CoA => acetate (M00579)
